ecModel_batch (SysBioChalmers/EnzymeConstrained_humanModels): Heparan sulfate degradation
Organism: Homo sapiens
29 reactions and 13 genes.
The model file names no subsystems; reactions are grouped by the subsystem or pathway that their identifiers have in BiGG, VMH, KEGG or MetaCyc, so a group may be only a fragment of its pathway.

1. HMR_7236
   H2O + heparan sulfate, degradation product 10 → heparan sulfate, degradation product 11 + sulfate  (lysosome)
   Genes: KL or GUSB

2. (No1) (HMR_7237No1)
   H2O [lysosome] + heparan sulfate, degradation product 11 [lysosome] + 0.000180766 prot_P15586 [extracellular] → heparan sulfate, degradation product 12 [lysosome] + sulfate [lysosome]
   Genes: GNS

3. (No1) (HMR_7238No1)
   H2O [lysosome] + heparan sulfate, degradation product 12 [lysosome] + 7.01459e-10 prot_P51688 [extracellular] → heparan sulfate, degradation product 13 [lysosome] + sulfate [lysosome]
   Genes: SGSH

4. (No1) (HMR_7239No1)
   acetyl-CoA [cytosol] + heparan sulfate, degradation product 13 [lysosome] + 1.19795e-05 prot_Q68CP4 [extracellular] → CoA [cytosol] + heparan sulfate, degradation product 14 [lysosome]
   Genes: HGSNAT

5. (No1) (HMR_7240No1)
   H2O [lysosome] + heparan sulfate, degradation product 14 [lysosome] + 5.25597e-05 prot_P54802 [extracellular] → heparan sulfate, degradation product 15 [lysosome] + N-acetylglucosamine [lysosome]
   Genes: NAGLU

6. (No1) (HMR_7241No1)
   H2O [lysosome] + heparan sulfate, degradation product 15 [lysosome] + 1.25691e-06 prot_P22304 [extracellular] → heparan sulfate, degradation product 16 [lysosome] + sulfate [lysosome]
   Genes: IDS

7. (No1) (HMR_7242No1)
   H2O [lysosome] + heparan sulfate, degradation product 16 [lysosome] + 0.000334672 prot_P35475 [extracellular] → heparan sulfate, degradation product 17 [lysosome] + L-iduronic acid [lysosome]
   Genes: IDUA

8. HMR_7243
   H2O + heparan sulfate, degradation product 17 → heparan sulfate, degradation product 18 + sulfate  (lysosome)

9. (No1) (HMR_7244No1)
   H2O [lysosome] + heparan sulfate, degradation product 18 [lysosome] + 7.01459e-10 prot_P51688 [extracellular] → heparan sulfate, degradation product 19 [lysosome] + sulfate [lysosome]
   Genes: SGSH

10. (No1) (HMR_7245No1)
   acetyl-CoA [cytosol] + heparan sulfate, degradation product 19 [lysosome] + 1.19795e-05 prot_Q68CP4 [extracellular] → CoA [cytosol] + heparan sulfate, degradation product 20 [lysosome]
   Genes: HGSNAT

11. (No1) (HMR_7246No1)
   H2O [lysosome] + heparan sulfate, degradation product 20 [lysosome] + 5.25597e-05 prot_P54802 [extracellular] → heparan sulfate, degradation product 21 [lysosome] + N-acetylglucosamine [lysosome]
   Genes: NAGLU

12. (No1) (HMR_7247No1)
   H2O [lysosome] + heparan sulfate, degradation product 21 [lysosome] + 1.25691e-06 prot_P22304 [extracellular] → heparan sulfate, degradation product 22 [lysosome] + sulfate [lysosome]
   Genes: IDS

13. (No1) (HMR_7248No1)
   H2O [lysosome] + heparan sulfate, degradation product 22 [lysosome] + 0.000334672 prot_P35475 [extracellular] → heparan sulfate, degradation product 23 [lysosome] + L-iduronic acid [lysosome]
   Genes: IDUA

14. HMR_7249
   H2O + heparan sulfate, degradation product 23 → heparan sulfate, degradation product 24 + sulfate  (lysosome)

15. (No1) (HMR_7250No1)
   H2O [lysosome] + heparan sulfate, degradation product 24 [lysosome] + 5.25597e-05 prot_P54802 [extracellular] → heparan sulfate, degradation product 25 [lysosome] + N-acetylglucosamine [lysosome]
   Genes: NAGLU

16. (arm) (arm_HMR_7225)
   H2O + heparan sulfate proteoglycan → pmet_HMR_7225  (lysosome)
   Genes: HPSE2 or HPSE

17. (No1) (HMR_7226No1)
   H2O [lysosome] + heparan sulfate, free chain [lysosome] + 0.000180766 prot_P15586 [extracellular] → heparan sulfate, degradation product 1 [lysosome] + sulfate [lysosome]
   Genes: GNS

18. (No1) (HMR_7227No1)
   H2O [lysosome] + heparan sulfate, degradation product 1 [lysosome] + 7.01459e-10 prot_P51688 [extracellular] → heparan sulfate, degradation product 2 [lysosome] + sulfate [lysosome]
   Genes: SGSH

19. (No1) (HMR_7228No1)
   acetyl-CoA [cytosol] + heparan sulfate, degradation product 2 [lysosome] + 1.19795e-05 prot_Q68CP4 [extracellular] → CoA [cytosol] + heparan sulfate, degradation product 3 [lysosome]
   Genes: HGSNAT

20. (No1) (HMR_7229No1)
   H2O [lysosome] + heparan sulfate, degradation product 3 [lysosome] + 5.25597e-05 prot_P54802 [extracellular] → heparan sulfate, degradation product 4 [lysosome] + N-acetylglucosamine [lysosome]
   Genes: NAGLU

21. (No1) (HMR_7230No1)
   H2O [lysosome] + heparan sulfate, degradation product 4 [lysosome] + 0.000334672 prot_P35475 [extracellular] → heparan sulfate, degradation product 5 [lysosome] + L-iduronic acid [lysosome]
   Genes: IDUA

22. (No1) (HMR_7231No1)
   H2O [lysosome] + heparan sulfate, degradation product 5 [lysosome] + 0.000180766 prot_P15586 [extracellular] → heparan sulfate, degradation product 6 [lysosome] + sulfate [lysosome]
   Genes: GNS

23. (No1) (HMR_7232No1)
   H2O [lysosome] + heparan sulfate, degradation product 6 [lysosome] + 7.01459e-10 prot_P51688 [extracellular] → heparan sulfate, degradation product 7 [lysosome] + sulfate [lysosome]
   Genes: SGSH

24. (No1) (HMR_7233No1)
   acetyl-CoA [cytosol] + heparan sulfate, degradation product 7 [lysosome] + 1.19795e-05 prot_Q68CP4 [extracellular] → CoA [cytosol] + heparan sulfate, degradation product 8 [lysosome]
   Genes: HGSNAT

25. (No1) (HMR_7234No1)
   H2O [lysosome] + heparan sulfate, degradation product 8 [lysosome] + 5.25597e-05 prot_P54802 [extracellular] → heparan sulfate, degradation product 9 [lysosome] + N-acetylglucosamine [lysosome]
   Genes: NAGLU

26. (arm) (arm_HMR_7235)
   H2O + heparan sulfate, degradation product 9 → pmet_HMR_7235  (lysosome)
   Genes: KL or GUSB

27. (arm) (arm_HMR_7571)
   H2O + hyaluronate → pmet_HMR_7571  (lysosome)
   Genes: KL or GUSB

28. (arm) (arm_HMR_7572)
   H2O + hyaluronan degradation product 1 → pmet_HMR_7572  (lysosome)
   Genes: HEXB or HEXD or HEXA

29. (No1) (HMR_7573No1)
   2 H2O [lysosome] + hyaluronan biosynthesis, precursor 1 [lysosome] + 1.00644e-06 prot_P08236 [extracellular] → glucuronate [lysosome] + N-acetylglucosamine [lysosome]
   Genes: GUSB

Genes: KL, GUSB, HPSE2, HPSE, GNS, SGSH, HGSNAT, NAGLU, IDUA, IDS, HEXB, HEXD, HEXA